Path2Models BMID000000141643: Fatty acid biosynthesis
Organism: Mycobacterium bovis (strain BCG / Tokyo 172 / ATCC 35737 / TMC 1019)
48 reactions and 51 genes.
The model assigns no subsystems; reactions are grouped by the KEGG pathway of their KEGG reaction, so a group may be only a fragment of its pathway. Arrows are two-way because the pipeline did not curate directions.

1. Acyl-[acyl-carrier-protein],hydrogen-donor:oxygen oxidoreductase, EC 1.14.19.2
   Oleoyl-[acyl-carrier protein] + 2 H2O + an oxidized electron acceptor <-> Octadecanoyl-[acyl-carrier protein] + AH2 + dioxygen  (intracellular)
   Genes: JTY_0847 or JTY_1127

2. R07765, EC 1.3.1.93
   H(+) + NADH(2-) + (2E)-Octadecenoyl-[acp] <-> Octadecanoyl-[acyl-carrier protein] + NAD(+)  (intracellular)
   Genes: JTY_2539

3. R08163, EC 3.1.2.14
   stearate + holo-[acyl-carrier protein] <-> Octadecanoyl-[acyl-carrier protein] + H2O  (intracellular)
   Genes: JTY_2539

4. Butyryl-[acyl-carrier protein]:malonyl-CoA C-acyltransferase(decarboxylating, oxoacyl- and enoyl-reducing), EC 1.3.1.9, 2.3.1.86
   H(+) + NADH(2-) + But-2-enoyl-[acyl-carrier protein] <-> Butyryl-[acp] + NAD(+)  (intracellular)
   Genes: JTY_2539

5. butyryl-[acyl-carrier protein]:malonyl-[acyl-carrier-protein] C-acyltransferase (decarboxylating), EC 2.3.1.179, 2.3.1.180, 2.3.1.41, 2.3.1.85, 2.3.1.86
   CO(2) + 3-Oxohexanoyl-[acp] + holo-[acyl-carrier protein] <-> carboxyacetyl-[acyl-carrier protein] + Butyryl-[acp]  (intracellular)
   Genes: JTY_2539

6. Butyryl-[acyl-carrier protein]:malonyl-CoA C-acyltransferase(decarboxylating, oxoacyl- and enoyl-reducing and thioester-hydrolysing), EC 1.3.1.10
   H(+) + But-2-enoyl-[acyl-carrier protein] + NADPH <-> Butyryl-[acp] + NADP(+)  (intracellular)
   Genes: JTY_2539

7. R07763, EC 1.1.1.100
   H(+) + 3-Oxostearoyl-[acp] + NADPH <-> 3-Hydroxyoctadecanoyl-[acp] + NADP(+)  (intracellular)
   Genes: JTY_0249 or JTY_1386 or JTY_3566 or JTY_3624 or JTY_2539

8. R07764, EC 4.2.1.134
   H2O + (2E)-Octadecenoyl-[acp] <-> 3-Hydroxyoctadecanoyl-[acp]  (intracellular)
   Genes: JTY_2539

9. (3R)-3-Hydroxypalmitoyl-[acyl-carrier-protein]:NADP+ oxidoreductase, EC 1.1.1.100, 2.3.1.85, 2.3.1.86
   H(+) + 3-oxopalmitoyl-[acyl-carrier protein] + NADPH <-> (3R)-3-Hydroxypalmitoyl-[acyl-carrier protein] + NADP(+)  (intracellular)
   Genes: JTY_0249 or JTY_1386 or JTY_3566 or JTY_3624 or JTY_2539

10. (3R)-3-Hydroxypalmitoyl-[acyl-carrier-protein] hydro-lyase, EC 2.3.1.85, 2.3.1.86, 4.2.1.59, 4.2.1.61
   H2O + trans-Hexadec-2-enoyl-[acp] <-> (3R)-3-Hydroxypalmitoyl-[acyl-carrier protein]  (intracellular)
   Genes: JTY_2539

11. (3R)-3-Hydroxytetradecanoyl-[acyl-carrier-protein]:NADP+ oxidoreductase, EC 1.1.1.100, 2.3.1.85, 2.3.1.86
   H(+) + 3-Oxotetradecanoyl-[acp] + NADPH <-> (3R)-3-Hydroxytetradecanoyl-[acyl-carrier protein] + NADP(+)  (intracellular)
   Genes: JTY_0249 or JTY_1386 or JTY_3566 or JTY_3624 or JTY_2539

12. (3R)-3-Hydroxypalmitoyl-[acyl-carrier-protein] hydro-lyase, EC 2.3.1.85, 2.3.1.86, 4.2.1.59, 4.2.1.61
   H2O + trans-Tetradec-2-enoyl-[acp] <-> (3R)-3-Hydroxytetradecanoyl-[acyl-carrier protein]  (intracellular)
   Genes: JTY_2539

13. (3R)-3-Hydroxydodecanoyl-[acyl-carrier-protein]:NADP+ oxidoreductase, EC 1.1.1.100, 2.3.1.85, 2.3.1.86
   H(+) + 3-Oxododecanoyl-[acp] + NADPH <-> (R)-3-Hydroxydodecanoyl-[acp] + NADP(+)  (intracellular)
   Genes: JTY_0249 or JTY_1386 or JTY_3566 or JTY_3624 or JTY_2539

14. (3R)-3-Hydroxybutanoyl-[acyl-carrier-protein] hydro-lyase, EC 2.3.1.85, 2.3.1.86, 4.2.1.58, 4.2.1.59, 4.2.1.60, 4.2.1.61
   H2O + trans-Dodec-2-enoyl-[acp] <-> (R)-3-Hydroxydodecanoyl-[acp]  (intracellular)
   Genes: JTY_2539

15. (3R)-3-Hydroxydecanoyl-[acyl-carrier-protein]:NADP+ oxidoreductase, EC 1.1.1.100, 2.3.1.85, 2.3.1.86
   H(+) + 3-Oxodecanoyl-[acp] + NADPH <-> (3R)-3-Hydroxydecanoyl-[acyl-carrier protein] + NADP(+)  (intracellular)
   Genes: JTY_0249 or JTY_1386 or JTY_3566 or JTY_3624 or JTY_2539

16. (3R)-3-Hydroxybutanoyl-[acyl-carrier-protein] hydro-lyase, EC 2.3.1.85, 2.3.1.86, 4.2.1.58, 4.2.1.59, 4.2.1.60, 4.2.1.61
   H2O + trans-Dec-2-enoyl-[acp] <-> (3R)-3-Hydroxydecanoyl-[acyl-carrier protein]  (intracellular)
   Genes: JTY_2539

17. (3R)-3-Hydroxyoctanoyl-[acyl-carrier-protein]:NADP+ oxidoreductase, EC 1.1.1.100, 2.3.1.85, 2.3.1.86
   H(+) + 3-Oxooctanoyl-[acp] + NADPH <-> (3R)-3-Hydroxyoctanoyl-[acyl-carrier protein] + NADP(+)  (intracellular)
   Genes: JTY_0249 or JTY_1386 or JTY_3566 or JTY_3624 or JTY_2539

18. (3R)-3-Hydroxybutanoyl-[acyl-carrier-protein] hydro-lyase, EC 2.3.1.85, 2.3.1.86, 4.2.1.58, 4.2.1.59, 4.2.1.61
   H2O + trans-Oct-2-enoyl-[acp] <-> (3R)-3-Hydroxyoctanoyl-[acyl-carrier protein]  (intracellular)
   Genes: JTY_2539

19. (3R)-3-Hydroxyhexanoyl-[acyl-carrier-protein]:NADP+ oxidoreductase, EC 1.1.1.100, 2.3.1.85, 2.3.1.86
   H(+) + 3-Oxohexanoyl-[acp] + NADPH <-> (R)-3-Hydroxyhexanoyl-[acp] + NADP(+)  (intracellular)
   Genes: JTY_0249 or JTY_1386 or JTY_3566 or JTY_3624 or JTY_2539

20. (3R)-3-Hydroxybutanoyl-[acyl-carrier-protein] hydro-lyase, EC 2.3.1.85, 2.3.1.86, 4.2.1.58, 4.2.1.59
   H2O + trans-Hex-2-enoyl-[acp] <-> (R)-3-Hydroxyhexanoyl-[acp]  (intracellular)
   Genes: JTY_2539

21. (3R)-3-Hydroxybutanoyl-[acyl-carrier protein]:NADP+ oxidoreductase, EC 1.1.1.100, 2.3.1.85, 2.3.1.86
   H(+) + acetoacetyl-[acyl-carrier protein] + NADPH <-> NADP(+) + (3R)-3-Hydroxybutanoyl-[acyl-carrier protein]  (intracellular)
   Genes: JTY_0249 or JTY_1386 or JTY_3566 or JTY_3624 or JTY_2539

22. (3R)-3-Hydroxybutanoyl-[acyl-carrier-protein] hydro-lyase, EC 4.2.1.58, 4.2.1.59
   H2O + But-2-enoyl-[acyl-carrier protein] <-> (3R)-3-Hydroxybutanoyl-[acyl-carrier protein]  (intracellular)
   Genes: JTY_2539

23. Hexadecanoyl-[acyl-carrier protein:malonyl-CoA C-acyltransferase(decarboxylating, oxoacyl- and enoyl-reducing and thioester-hydrolysing), EC 1.3.1.10, 2.3.1.85
   H(+) + trans-Hexadec-2-enoyl-[acp] + NADPH <-> NADP(+) + palmitoyl-[acyl-carrier protein]  (intracellular)
   Genes: JTY_2539

24. R08161, EC 1.14.19.2
   2 H2O + an oxidized electron acceptor + Hexadecenoyl-[acyl-carrier protein] <-> AH2 + dioxygen + palmitoyl-[acyl-carrier protein]  (intracellular)
   Genes: JTY_0847 or JTY_1127

25. Hexadecanoyl-[acyl-carrier protein]:malonyl-CoA C-acyltransferase(decarboxylating, oxoacyl- and enoyl-reducing), EC 1.3.1.9, 2.3.1.86
   H(+) + NADH(2-) + trans-Hexadec-2-enoyl-[acp] <-> NAD(+) + palmitoyl-[acyl-carrier protein]  (intracellular)
   Genes: JTY_2539

26. R07762, EC 2.3.1.179, 2.3.1.199, 2.3.1.41
   CO(2) + 3-Oxostearoyl-[acp] + holo-[acyl-carrier protein] <-> carboxyacetyl-[acyl-carrier protein] + palmitoyl-[acyl-carrier protein]  (intracellular)
   Genes: JTY_2539

27. Oleoyl-[acyl-carrier protein] hydrolase, EC 2.3.1.85, 3.1.2.14
   H2O + palmitoyl-[acyl-carrier protein] <-> H(+) + palmitate + holo-[acyl-carrier protein]  (intracellular)
   Genes: JTY_2539

28. Malonyl-CoA:[acyl-carrier-protein] S-malonyltransferase, EC 2.3.1.0, 2.3.1.39, 2.3.1.85, 2.3.1.86
   CoA + carboxyacetyl-[acyl-carrier protein] <-> malonyl-CoA(5-) + holo-[acyl-carrier protein]  (intracellular)
   Genes: JTY_0668 or JTY_2254

29. acetyl-CoA:[acyl-carrier-protein] S-acetyltransferase, EC 2.3.1.179, 2.3.1.180, 2.3.1.38, 2.3.1.41, 2.3.1.85, 2.3.1.86
   CoA + acetyl-[acyl-carrier protein] <-> acetyl-CoA(4-) + holo-[acyl-carrier protein]  (intracellular)
   Genes: JTY_2539 or MetaCyc_GHDN_2571_MONOMER or MetaCyc_GHDN_3821_MONOMER or MetaCyc_GHDN_106_MONOMER or MetaCyc_GHDN_126_MONOMER or MetaCyc_GHDN_175_MONOMER or MetaCyc_GHDN_223_MONOMER or MetaCyc_GHDN_280_MONOMER or MetaCyc_GHDN_416_MONOMER or MetaCyc_GHDN_570_MONOMER or MetaCyc_GHDN_1056_MONOMER or MetaCyc_GHDN_1104_MONOMER or MetaCyc_GHDN_1236_MONOMER or MetaCyc_GHDN_1244_MONOMER or MetaCyc_GHDN_1257_MONOMER or MetaCyc_GHDN_1401_MONOMER or MetaCyc_GHDN_1484_MONOMER or MetaCyc_GHDN_1569_MONOMER or MetaCyc_GHDN_1577_MONOMER or MetaCyc_GHDN_1718_MONOMER or MetaCyc_GHDN_1787_MONOMER or MetaCyc_GHDN_1970_MONOMER or MetaCyc_GHDN_2549_MONOMER or MetaCyc_GHDN_2980_MONOMER or MetaCyc_GHDN_2991_MONOMER or MetaCyc_GHDN_2997_MONOMER or MetaCyc_GHDN_2999_MONOMER or MetaCyc_GHDN_3607_MONOMER or MetaCyc_GHDN_3616_MONOMER or MetaCyc_GHDN_3663_MONOMER or MetaCyc_GHDN_3908_MONOMER or MetaCyc_GHDN_3934_MONOMER

30. Acyl-[acyl-carrier-protein]:malonyl-[acyl-carrier-protein] C-acyltransferase (decarboxylating), EC 2.3.1.179, 2.3.1.180, 2.3.1.41, 2.3.1.85, 2.3.1.86
   acetyl-[acyl-carrier protein] + carboxyacetyl-[acyl-carrier protein] <-> acetoacetyl-[acyl-carrier protein] + CO(2) + holo-[acyl-carrier protein]  (intracellular)
   Genes: JTY_2539

31. hexanoyl-[acyl-carrier protein]:malonyl-[acyl-carrier-protein] C-acyltransferase (decarboxylating), EC 2.3.1.179, 2.3.1.180, 2.3.1.41, 2.3.1.85, 2.3.1.86
   CO(2) + 3-Oxooctanoyl-[acp] + holo-[acyl-carrier protein] <-> carboxyacetyl-[acyl-carrier protein] + Hexanoyl-[acp]  (intracellular)
   Genes: JTY_2539

32. Hexanoyl-[acyl-carrier protein]:malonyl-CoA C-acyltransferase(decarboxylating, oxoacyl- and enoyl-reducing), EC 1.3.1.9, 2.3.1.86
   H(+) + NADH(2-) + trans-Hex-2-enoyl-[acp] <-> Hexanoyl-[acp] + NAD(+)  (intracellular)
   Genes: JTY_2539

33. Hexanoyl-[acyl-carrier protein]:oxoacyl- and enoyl-reducing and thioester-hydrolysing), EC 1.3.1.10, 2.3.1.85
   H(+) + trans-Hex-2-enoyl-[acp] + NADPH <-> Hexanoyl-[acp] + NADP(+)  (intracellular)
   Genes: JTY_2539

34. Tetradecanoyl-[acyl-carrier protein]:malonyl-CoA C-acyltransferase(decarboxylating, oxoacyl- and enoyl-reducing and thioester-hydrolysing), EC 1.3.1.10, 2.3.1.85
   H(+) + trans-Tetradec-2-enoyl-[acp] + NADPH <-> NADP(+) + myristoyl-[acyl-carrier protein]  (intracellular)
   Genes: JTY_2539

35. Tetradecanoyl-[acyl-carrier protein]:malonyl-[acyl-carrier-protein] C-acyltransferase (decarboxylating), EC 2.3.1.179, 2.3.1.180, 2.3.1.41, 2.3.1.85, 2.3.1.86
   CO(2) + 3-oxopalmitoyl-[acyl-carrier protein] + holo-[acyl-carrier protein] <-> carboxyacetyl-[acyl-carrier protein] + myristoyl-[acyl-carrier protein]  (intracellular)
   Genes: JTY_2539

36. Octanoyl-[acyl-carrier protein]:malonyl-[acyl-carrier-protein] C-acyltransferase (decarboxylating), EC 2.3.1.179, 2.3.1.180, 2.3.1.41, 2.3.1.85, 2.3.1.86
   CO(2) + 3-Oxodecanoyl-[acp] + holo-[acyl-carrier protein] <-> carboxyacetyl-[acyl-carrier protein] + octanoyl-[acyl-carrier protein]  (intracellular)
   Genes: JTY_2539

37. Decanoyl-[acyl-carrier protein]:malonyl-[acyl-carrier-protein] C-acyltransferase (decarboxylating), EC 2.3.1.179, 2.3.1.180, 2.3.1.41, 2.3.1.85, 2.3.1.86
   CO(2) + 3-Oxododecanoyl-[acp] + holo-[acyl-carrier protein] <-> decanoyl-[acyl-carrier protein] + carboxyacetyl-[acyl-carrier protein]  (intracellular)
   Genes: JTY_2539

38. Decanoyl-[acyl-carrier protein]:malonyl-CoA C-acyltransferase(decarboxylating, oxoacyl- and enoyl-reducing), EC 1.3.1.9, 2.3.1.86
   H(+) + NADH(2-) + trans-Dec-2-enoyl-[acp] <-> decanoyl-[acyl-carrier protein] + NAD(+)  (intracellular)
   Genes: JTY_2539

39. Decanoyl-[acyl-carrier protein]:malonyl-CoA C-acyltransferase(decarboxylating, oxoacyl- and enoyl-reducing and thioester-hydrolysing), EC 1.3.1.10, 2.3.1.85
   H(+) + trans-Dec-2-enoyl-[acp] + NADPH <-> decanoyl-[acyl-carrier protein] + NADP(+)  (intracellular)
   Genes: JTY_2539

40. Dodecanoyl-[acyl-carrier protein]: malonyl-CoA C-acyltransferase(decarboxylating, oxoacyl- and enoyl-reducing and thioester-hydrolysing), EC 1.3.1.10, 2.3.1.85
   H(+) + trans-Dodec-2-enoyl-[acp] + NADPH <-> NADP(+) + a dodecanoyl-[acp]  (intracellular)
   Genes: JTY_2539

41. dodecanoyl-[acyl-carrier-protein]:malonyl-[acyl-carrier-protein] C-acyltransferase (decarboxylating), EC 2.3.1.179, 2.3.1.180, 2.3.1.41, 2.3.1.85, 2.3.1.86
   CO(2) + 3-Oxotetradecanoyl-[acp] + holo-[acyl-carrier protein] <-> carboxyacetyl-[acyl-carrier protein] + a dodecanoyl-[acp]  (intracellular)
   Genes: JTY_2539

42. Dodecanoyl-[acyl-carrier protein]:malonyl-CoA C-acyltransferase(decarboxylating, oxoacyl- and enoyl-reducing), EC 1.3.1.9, 2.3.1.86
   H(+) + NADH(2-) + trans-Dodec-2-enoyl-[acp] <-> a dodecanoyl-[acp] + NAD(+)  (intracellular)
   Genes: JTY_2539

43. Dodecanoyl-[acyl-carrier-protein] hydrolase, EC 3.1.2.14, 3.1.2.21
   H2O + a dodecanoyl-[acp] <-> H(+) + laurate + holo-[acyl-carrier protein]  (intracellular)

44. Octanoyl-[acyl-carrier protein]:malonyl-CoA C-acyltransferase(decarboxylating, oxoacyl- and enoyl-reducing), EC 1.3.1.9, 2.3.1.86
   H(+) + NADH(2-) + trans-Oct-2-enoyl-[acp] <-> NAD(+) + octanoyl-[acyl-carrier protein]  (intracellular)
   Genes: JTY_2539

45. Tetradecanoyl-[acyl-carrier protein]:malonyl-CoA C-acyltransferase(decarboxylating, oxoacyl- and enoyl-reducing), EC 1.3.1.9, 2.3.1.86
   H(+) + NADH(2-) + trans-Tetradec-2-enoyl-[acp] <-> myristoyl-[acyl-carrier protein] + NAD(+)  (intracellular)
   Genes: JTY_2539

46. Octanoyl-[acyl-carrier protein]:malonyl-CoA C-acyltransferase(decarboxylating, oxoacyl- and enoyl-reducing and thioester-hydrolysing), EC 1.3.1.10, 2.3.1.85
   H(+) + trans-Oct-2-enoyl-[acp] + NADPH <-> NADP(+) + octanoyl-[acyl-carrier protein]  (intracellular)
   Genes: JTY_2539

47. Acetyl-CoA:carbon-dioxide ligase (ADP-forming), EC 6.4.1.2
   H(+) + malonyl-CoA(5-) + ADP + phosphate <-> acetyl-CoA(4-) + ATP + bicarbonate  (intracellular)
   Genes: JTY_0926 or JTY_2515 or JTY_3310

48. Palmitate:CoA ligase (AMP-forming), EC 6.2.1.12, 6.2.1.3
   diphosphate(3-) + AMP + palmitoyl-CoA <-> palmitate + CoA + ATP  (intracellular)
   Genes: JTY_2196 or JTY_2197 or MetaCyc_GHDN_39_MONOMER or MetaCyc_GHDN_886_MONOMER or MetaCyc_GHDN_1597_MONOMER or MetaCyc_GHDN_2639_MONOMER or MetaCyc_GHDN_3144_MONOMER or MetaCyc_GHDN_3613_MONOMER

Genes: JTY_0847, JTY_1127, JTY_0249, JTY_1386, JTY_3566, JTY_3624, JTY_2539, JTY_0668, JTY_2254, MetaCyc_GHDN_2571_MONOMER, MetaCyc_GHDN_3821_MONOMER, MetaCyc_GHDN_106_MONOMER, MetaCyc_GHDN_126_MONOMER, MetaCyc_GHDN_175_MONOMER, MetaCyc_GHDN_223_MONOMER, MetaCyc_GHDN_280_MONOMER, MetaCyc_GHDN_416_MONOMER, MetaCyc_GHDN_570_MONOMER, MetaCyc_GHDN_1056_MONOMER, MetaCyc_GHDN_1104_MONOMER, MetaCyc_GHDN_1236_MONOMER, MetaCyc_GHDN_1244_MONOMER, MetaCyc_GHDN_1257_MONOMER, MetaCyc_GHDN_1401_MONOMER, MetaCyc_GHDN_1484_MONOMER, MetaCyc_GHDN_1569_MONOMER, MetaCyc_GHDN_1577_MONOMER, MetaCyc_GHDN_1718_MONOMER, MetaCyc_GHDN_1787_MONOMER, MetaCyc_GHDN_1970_MONOMER, MetaCyc_GHDN_2549_MONOMER, MetaCyc_GHDN_2980_MONOMER, MetaCyc_GHDN_2991_MONOMER, MetaCyc_GHDN_2997_MONOMER, MetaCyc_GHDN_2999_MONOMER, MetaCyc_GHDN_3607_MONOMER, MetaCyc_GHDN_3616_MONOMER, MetaCyc_GHDN_3663_MONOMER, MetaCyc_GHDN_3908_MONOMER, MetaCyc_GHDN_3934_MONOMER, JTY_2196, JTY_2197, MetaCyc_GHDN_39_MONOMER, MetaCyc_GHDN_886_MONOMER, MetaCyc_GHDN_1597_MONOMER, MetaCyc_GHDN_2639_MONOMER, MetaCyc_GHDN_3144_MONOMER, MetaCyc_GHDN_3613_MONOMER, JTY_0926, JTY_2515, JTY_3310